# Xylene degradation - Sphingomonas sp. FARSPH
KEGG pathway sphf00622
Organism: Sphingomonas sp. FARSPH (Prokaryotes > Bacteria > Alphaproteobacteria > Sphingomonas)
The steps and any description are KEGG's general ones. This genome's genes are matched to them by orthology.
Class: Metabolism > Xenobiotics biodegradation and metabolism

Reactions:
2-Hydroxy-2,4-pentadienoate => 4-Hydroxy-2-oxopentanoate. 2-Hydroxy-2,4-pentadienoate + H2O <=> 4-Hydroxy-2-oxopentanoate (R02601, EC 4.2.1.80). Catalysed by 2-keto-4-pentenoate hydratase: DM480_04900.
4-Hydroxy-2-oxopentanoate => Pyruvate + Acetaldehyde. Acetaldehyde + Pyruvate <=> 4-Hydroxy-2-oxopentanoate (R00750, EC 4.1.3.39). Catalysed by 4-hydroxy 2-oxovalerate aldolase: dmpG (DM480_04890).
Acetaldehyde <=> Acetyl-CoA. Acetaldehyde + CoA + NAD+ <=> Acetyl-CoA + NADH + H+ (R00228, EC 1.2.1.10). Catalysed by acetaldehyde dehydrogenase: DM480_04895.
2-Hydroxy-5-methyl-cis,cis-muconate <=> 2-Oxo-5-methyl-cis-muconate (R05389, EC 5.3.2.6). Catalysed by 4-oxalocrotonate tautomerase: DM480_02575.
